eciML1515-isozyme (HanhanXioyoge/ECOMAP): Cofactor and Prosthetic Group Biosynthesis (part 1 of 2)
Organism: Escherichia coli str. K-12 substr. MG1655
210 reactions and 152 genes.
The model file names no subsystems; reactions are grouped by the subsystem or pathway that their identifiers have in BiGG, VMH, KEGG or MetaCyc, so a group may be only a fragment of its pathway.

1. 4-Hydroxy-L-threonine kinase, EC 2.7.1
   4-Hydroxy-L-threonine + ATP + 0.228922 prot_pool => ADP + H+ + O-Phospho-4-hydroxy-L-threonine  (cytosol)
   Genes: thrB

2. O-Phospho-4-hydroxy-L-threonine:2-oxoglutarate aminotransferase (reversible), EC 2.6.1.52
   2-Oxoglutarate + O-Phospho-4-hydroxy-L-threonine + 73.6722 prot_pool => L-Glutamate + 2-Oxo-3-hydroxy-4-phosphobutanoate  (cytosol)
   Genes: serC

3. P-aminobenzoyl-glutamate hydrolase (reversible)
   4-Aminobenzoate + L-Glutamate + 1.16183 prot_pool => 4-aminobenzoyl-glutamate + H2O  (cytosol)
   Genes: abgB and abgA

4. P-aminobenzoyl-glutamate hydrolase
   4-aminobenzoyl-glutamate + H2O + 1.04343 prot_pool => 4-Aminobenzoate + L-Glutamate  (cytosol)
   Genes: abgB and abgA

5. Dihydropteroate synthase, EC 2.5.1.15
   4-Aminobenzoate + 6-hydroxymethyl-dihydropterin pyrophosphate + 78.0199 prot_pool => Dihydropteroate + Diphosphate  (cytosol)
   Genes: folP

6. Dihydrofolate synthase, EC 6.3.2.12, 6.3.2.17
   ATP + Dihydropteroate + L-Glutamate + 1.19439 prot_pool => ADP + 7,8-Dihydrofolate + H+ + Phosphate  (cytosol)
   Genes: folC

7. Gamma-glutamylcysteine synthetase, EC 6.3.2.2
   ATP + L-Cysteine + L-Glutamate + 0.345114 prot_pool => ADP + Gamma-L-Glutamyl-L-cysteine + H+ + Phosphate  (cytosol)
   Genes: gshA

8. Glutathione synthetase, EC 6.3.2.3
   ATP + Gamma-L-Glutamyl-L-cysteine + Glycine + 0.179601 prot_pool => ADP + Reduced glutathione + H+ + Phosphate  (cytosol)
   Genes: gshB

9. Formaldehyde glutathione ligase (spontaneous), EC 4.4.1.22
   Formaldehyde + Reduced glutathione => Hydroxymethylglutathione  (cytosol)

10. Formaldehyde dehydrogenase, EC 1.1.1.284
   Hydroxymethylglutathione + Nicotinamide adenine dinucleotide + 0.00194594 prot_pool => S-Formylglutathione + H+ + Nicotinamide adenine dinucleotide - reduced  (cytosol)
   Genes: frmA

11. Formaldehyde dehydrogenase (reversible), EC 1.1.1.284
   S-Formylglutathione + H+ + Nicotinamide adenine dinucleotide - reduced + 0.00279819 prot_pool => Hydroxymethylglutathione + Nicotinamide adenine dinucleotide  (cytosol)
   Genes: frmA

12. Formaldehyde glutathione ligase (spontaneous) (reversible), EC 4.4.1.22
   Hydroxymethylglutathione => Formaldehyde + Reduced glutathione  (cytosol)

13. Glutathione oxidoreductase (reversible), EC 1.8.1.7
   2 Reduced glutathione + Nicotinamide adenine dinucleotide phosphate + 0.0184755 prot_pool => Oxidized glutathione + H+ + Nicotinamide adenine dinucleotide phosphate - reduced  (cytosol)
   Genes: gor

14. Glutathione oxidoreductase, EC 1.8.1.7
   Oxidized glutathione + H+ + Nicotinamide adenine dinucleotide phosphate - reduced + 0.0184755 prot_pool => 2 Reduced glutathione + Nicotinamide adenine dinucleotide phosphate  (cytosol)
   Genes: gor

15. Glutamyl-tRNA synthetase, EC 6.1.1.17, 6.1.1.24
   ATP + L-Glutamate + TRNA (Glu) + 2.64165 prot_pool => AMP + L-Glutamyl-tRNA(Glu) + Diphosphate  (cytosol)
   Genes: gltX

16. Glutamyl-tRNA reductase, EC 1.2.1.70
   L-Glutamyl-tRNA(Glu) + H+ + Nicotinamide adenine dinucleotide phosphate - reduced + 85.7537 prot_pool => L-Glutamate 1-semialdehyde + Nicotinamide adenine dinucleotide phosphate + TRNA (Glu)  (cytosol)
   Genes: hemA

17. Glutamate-1-semialdehyde aminotransferase, EC 5.4.3.8
   L-Glutamate 1-semialdehyde + 13.2649 prot_pool => 5-Amino-4-oxopentanoate  (cytosol)
   Genes: hemL

18. Glutamate-1-semialdehyde aminotransferase (reversible), EC 5.4.3.8
   5-Amino-4-oxopentanoate + 13.2649 prot_pool => L-Glutamate 1-semialdehyde  (cytosol)
   Genes: hemL

19. Porphobilinogen synthase, EC 4.2.1.24
   2 5-Amino-4-oxopentanoate + 3.99832 prot_pool => 2 H2O + H+ + Porphobilinogen  (cytosol)
   Genes: hemB

20. Hydroxymethylbilane synthase, EC 2.5.1.61, 4.3.1.8
   H2O + 4 Porphobilinogen + 37.6133 prot_pool => Hydroxymethylbilane + 4 Ammonium  (cytosol)
   Genes: hemC

21. Uroporphyrinogen-III synthase, EC 4.2.1.75
   Hydroxymethylbilane + 0.0154433 prot_pool => H2O + Uroporphyrinogen  (cytosol)
   Genes: hemD

22. Uroporphyrinogen methyltransferase, EC 2.1.1.107
   2 S-Adenosyl-L-methionine + Uroporphyrinogen + 0.365139 prot_pool => 2 S-Adenosyl-L-homocysteine + Dihydrosirohydrochlorin + H+  (cytosol)
   Genes: cysG

23. Sirohydrochlorin dehydrogenase (NAD), EC 1.3.1.76
   Dihydrosirohydrochlorin + Nicotinamide adenine dinucleotide + 308.34 prot_pool => H+ + Nicotinamide adenine dinucleotide - reduced + Sirohydrochlorin  (cytosol)
   Genes: cysG

24. Sirohydrochlorin ferrochelatase, EC 4.99.1.4
   Fe2+ + Sirohydrochlorin + 0.600495 prot_pool => 3 H+ + Siroheme  (cytosol)
   Genes: cysG

25. Uroporphyrinogen decarboxylase (uroporphyrinogen III), EC 4.1.1.37
   4 H+ + Uroporphyrinogen + 34.3919 prot_pool => 4 CO2 + Coproporphyrinogen  (cytosol)
   Genes: hemE

26. Coproporphyrinogen oxidase (O2 required), EC 1.3.3.3
   Coproporphyrinogen + 2 H+ + O2 + 3178.06 prot_pool => 2 CO2 + 2 H2O + Protoporphyrinogen  (cytosol)
   Genes: hemF

27. Protoporphyrinogen oxidase (aerobic), EC 1.3.3.4
   1.5 O2 + Protoporphyrinogen + 0.418164 prot_pool => 3 H2O + Protoporphyrin  (cytosol)
   Genes: hemG

28. Protoporphyrinogen oxidase (anaerobic), EC 1.3.3.4
   3 Fumarate + Protoporphyrinogen + 0.418164 prot_pool => Protoporphyrin + 3 Succinate  (cytosol)
   Genes: hemG

29. Oxygen Independent coproporphyrinogen-III oxidase, EC 1.3.98.3, 1.3.99.22
   2 S-Adenosyl-L-methionine + Coproporphyrinogen + 665.77 prot_pool => 2 CO2 + 2 5'-Deoxyadenosine + 2 L-Methionine + Protoporphyrinogen  (cytosol)
   Genes: hemN

30. 5'-deoxyadenosine nuclosidase
   5'-Deoxyadenosine + H2O + 1.69125 prot_pool => 5'-deoxyribose + Adenine  (cytosol)
   Genes: mtn

31. O-Phospho-4-hydroxy-L-threonine:2-oxoglutarate aminotransferase, EC 2.6.1.52
   L-Glutamate + 2-Oxo-3-hydroxy-4-phosphobutanoate + 4.43809 prot_pool => 2-Oxoglutarate + O-Phospho-4-hydroxy-L-threonine  (cytosol)
   Genes: serC

32. 2-succinyl-5-enolpyruvyl-6-hydroxy-3-cyclohexene-1-carboxylate synthase, EC 2.2.1.9
   2-Oxoglutarate + H+ + Isochorismate + 50.5828 prot_pool => 2-succinyl-5-enolpyruvyl-6-hydroxy-3-cyclohexene-1-carboxylate + CO2  (cytosol)
   Genes: menD

33. 2-succinyl-6-hydroxy-2,4-cyclohexadiene 1-carboxylate synthase, EC 4.2.99.20
   2-succinyl-5-enolpyruvyl-6-hydroxy-3-cyclohexene-1-carboxylate + 0.0460446 prot_pool => 2-Succinyl-6-hydroxy-2,4-cyclohexadiene-1-carboxylate + Pyruvate  (cytosol)
   Genes: menH

34. O-succinylbenzoate-CoA synthase, EC 4.2.1.113
   2-Succinyl-6-hydroxy-2,4-cyclohexadiene-1-carboxylate + 0.123184 prot_pool => H2O + O-Succinylbenzoate  (cytosol)
   Genes: menC

35. O-succinylbenzoate-CoA ligase, EC 6.2.1.26
   ATP + Coenzyme A + O-Succinylbenzoate + 5.32072 prot_pool => AMP + Diphosphate + O-Succinylbenzoyl-CoA  (cytosol)
   Genes: menE

36. 1,4-dihydroxy-2-napthoyl-CoA synthase
   H+ + O-Succinylbenzoyl-CoA + 141.725 prot_pool => 1,4-dihydroxy-2-napthoyl-CoA + H2O  (cytosol)
   Genes: menB

37. 1,4-dihydroxy-2-napthoyl-CoA thioesterase
   1,4-dihydroxy-2-napthoyl-CoA + H2O + 0.0446386 prot_pool => Coenzyme A + 1,4-Dihydroxy-2-naphthoate + H+  (cytosol)
   Genes: menI

38. 1,4-dihydroxy-2-naphthoate octaprenyltransferase, EC 2.5.1.74
   1,4-Dihydroxy-2-naphthoate + H+ + All-trans-Octaprenyl diphosphate + 0.742952 prot_pool => 2-Demethylmenaquinol 8 + CO2 + Diphosphate  (cytosol)
   Genes: menA

39. S-adenosylmethione:2-demthylmenaquinole methyltransferase (menaquinone 8), EC 2.1.1.163
   2-Demethylmenaquinol 8 + S-Adenosyl-L-methionine + 23.0114 prot_pool => S-Adenosyl-L-homocysteine + H+ + Menaquinol 8  (cytosol)
   Genes: ubiE

40. 1-deoxy-D-xylulose 5-phosphate synthase, EC 2.2.1.7
   Glyceraldehyde 3-phosphate + H+ + Pyruvate + 7.22404 prot_pool => CO2 + 1-deoxy-D-xylulose 5-phosphate  (cytosol)
   Genes: dxs

41. 1-deoxy-D-xylulose reductoisomerase, EC 1.1.1.267
   1-deoxy-D-xylulose 5-phosphate + H+ + Nicotinamide adenine dinucleotide phosphate - reduced + 0.634327 prot_pool => 2-C-methyl-D-erythritol 4-phosphate + Nicotinamide adenine dinucleotide phosphate  (cytosol)
   Genes: dxr

42. 2-C-methyl-D-erythritol 4-phosphate cytidylyltransferase, EC 2.7.7.60
   2-C-methyl-D-erythritol 4-phosphate + CTP + H+ + 0.14771 prot_pool => 4-(cytidine 5'-diphospho)-2-C-methyl-D-erythritol + Diphosphate  (cytosol)
   Genes: ispD

43. 4-(cytidine 5'-diphospho)-2-C-methyl-D-erythritol kinase, EC 2.7.1.148
   4-(cytidine 5'-diphospho)-2-C-methyl-D-erythritol + ATP + 0.429085 prot_pool => 2-phospho-4-(cytidine 5'-diphospho)-2-C-methyl-D-erythritol + ADP + H+  (cytosol)
   Genes: ispE

44. 2-C-methyl-D-erythritol 2,4-cyclodiphosphate synthase, EC 4.6.1.12
   2-phospho-4-(cytidine 5'-diphospho)-2-C-methyl-D-erythritol + 1.73848 prot_pool => 2-C-methyl-D-erythritol 2,4-cyclodiphosphate + CMP  (cytosol)
   Genes: ispF

45. Pyridoxine 5'-phosphate synthase
   1-deoxy-D-xylulose 5-phosphate + Nicotinamide adenine dinucleotide + O-Phospho-4-hydroxy-L-threonine + 12.202 prot_pool => CO2 + 2 H2O + H+ + Nicotinamide adenine dinucleotide - reduced + Pyridoxine 5'-phosphate + Phosphate  (cytosol)
   Genes: pdxJ and pdxA

46. Pyridoxine 5'-phosphate oxidase (anaerboic
   Nicotinamide adenine dinucleotide + Pyridoxine 5'-phosphate => H+ + Nicotinamide adenine dinucleotide - reduced + Pyridoxal 5'-phosphate  (cytosol)

47. Pyridoxine 5'-phosphate oxidase, EC 1.4.3.5
   O2 + Pyridoxine 5'-phosphate + 15.0061 prot_pool => Hydrogen peroxide + Pyridoxal 5'-phosphate  (cytosol)
   Genes: pdxH

48. Pyridoxine 5-phosphate phosphatase, EC 3.1.3.74
   H2O + Pyridoxine 5'-phosphate + 6.71133 prot_pool => Phosphate + Pyridoxine  (cytosol)
   Genes: ybhA

49. Pyridoxine kinase, EC 2.7.1.35
   ATP + Pyridoxine + 28.562 prot_pool => ADP + H+ + Pyridoxine 5'-phosphate  (cytosol)
   Genes: pdxK

50. Thiazole phosphate synthesis
   ATP + Dehydroglycine + 1-deoxy-D-xylulose 5-phosphate + H+ + IscS with bound sulfur + Nicotinamide adenine dinucleotide phosphate - reduced + 4112.59 prot_pool => 4-Methyl-5-(2-phosphoethyl)-thiazole + AMP + CO2 + 2 H2O + IscS sulfur acceptor protein + Nicotinamide adenine dinucleotide phosphate + Diphosphate  (cytosol)
   Genes: thiI and thiH and iscS and thiF and thiS

51. Thiamine-phosphate diphosphorylase, EC 2.5.1.3
   2-Methyl-4-amino-5-hydroxymethylpyrimidine diphosphate + 4-Methyl-5-(2-phosphoethyl)-thiazole + H+ + 32.2339 prot_pool => Diphosphate + Thiamin monophosphate  (cytosol)
   Genes: thiE

52. Thiamine-phosphate kinase, EC 2.7.4.16
   ATP + Thiamin monophosphate + 154.634 prot_pool => ADP + Thiamine diphosphate  (cytosol)
   Genes: thiL

53. Thiamin pyrophosphatase, EC 3.6.1.-, 3.6.1.15
   H2O + Thiamine diphosphate + 7.92794 prot_pool => H+ + Phosphate + Thiamin monophosphate  (cytosol)
   Genes: nudJ

54. ThDP adenylyl transferase, EC 2.7.7
   ADP + H+ + Thiamine diphosphate => Adenosine thiamine triphosphate + Phosphate  (cytosol)

55. ISC Cysteine desulfuration
   L-Cysteine + IscS sulfur acceptor protein + 24.802 prot_pool => L-Alanine + IscS with bound sulfur  (cytosol)
   Genes: iscS

56. 8-amino-7-oxononanoate synthase, EC 2.3.1.47
   L-Alanine + Pimeloyl-[acyl-carrier protein] + 248.261 prot_pool => 8-Amino-7-oxononanoate + Acyl carrier protein + CO2  (cytosol)
   Genes: bioF

57. Adenosylmethionine-8-amino-7-oxononanoate transaminase, EC 2.6.1.62
   8-Amino-7-oxononanoate + S-Adenosyl-L-methionine + 16.4361 prot_pool => S-Adenosyl-4-methylthio-2-oxobutanoate + 7,8-Diaminononanoate  (cytosol)
   Genes: bioA

58. Adenosylmethionine-8-amino-7-oxononanoate transaminase (reversible), EC 2.6.1.62
   S-Adenosyl-4-methylthio-2-oxobutanoate + 7,8-Diaminononanoate + 1011.45 prot_pool => 8-Amino-7-oxononanoate + S-Adenosyl-L-methionine  (cytosol)
   Genes: bioA

59. Biotin synthase
   [2Fe-2S] iron-sulfur cluster + S-Adenosyl-L-methionine + Dethiobiotin + 0.772342 prot_pool => [2Fe-1S] desulfurated iron-sulfur cluster + Biotin + 5'-Deoxyadenosine + H+ + L-Methionine  (cytosol)
   Genes: bioB

60. ISC [2Fe-2S] regeneration
   [2Fe-1S] desulfurated iron-sulfur cluster + IscS with bound sulfur + IscU scaffold protein + 2728.66 prot_pool => 4 H+ + IscS sulfur acceptor protein + IscU with bound [2Fe-2S] cluster  (cytosol)
   Genes: iscU and iscS

61. ISC [2Fe-2S] Synthesis II
   Flavin adenine dinucleotide reduced + 2 Fe2+ + 2 IscS with bound sulfur + IscU with bound [2Fe-2S] cluster + 2728.66 prot_pool => Flavin adenine dinucleotide oxidized + 6 H+ + 2 IscS sulfur acceptor protein + IscU with two bound [2Fe-2S] clusters  (cytosol)
   Genes: iscS and iscU

62. ISC [4Fe-4S] Reduction
   Flavin adenine dinucleotide reduced + 2 H+ + IscU with two bound [2Fe-2S] clusters + 4.96645 prot_pool => Flavin adenine dinucleotide oxidized + IscU with bound [4Fe-4S] cluster  (cytosol)
   Genes: iscU

63. ISC [4Fe-4S] Transfer
   4 H+ + IscU with bound [4Fe-4S] cluster + 0.271421 prot_pool => [4Fe-4S] iron-sulfur cluster + IscU scaffold protein  (cytosol)
   Genes: iscU and iscA

64. Iron-sulfur cluster damage (peroxide, spontaneous)
   2 [4Fe-4S] iron-sulfur cluster + Hydrogen peroxide + 2 H+ => 2 [3Fe-4S] damaged iron-sulfur cluster + 2 Iron (Fe3+) + 2 H2O  (cytosol)

65. Iron-sulfur cluster repair
   [3Fe-4S] damaged iron-sulfur cluster + Fe2+ + 0.265844 prot_pool => [4Fe-4S] iron-sulfur cluster  (cytosol)
   Genes: ytfE

66. Iron-sulfur cluster damage (nitrous oxide, spontaneous)
   2 [4Fe-4S] iron-sulfur cluster + 2 H+ + 2 Nitric oxide => 2 [3Fe-4S] damaged iron-sulfur cluster + 2 Iron (Fe3+) + H2O + Nitrous oxide  (cytosol)

67. Fe(III) reduction
   Flavin adenine dinucleotide reduced + 2 Iron (Fe3+) + 43.3896 prot_pool => Flavin adenine dinucleotide oxidized + 2 Fe2+ + 2 H+  (cytosol)
   Genes: fre

68. ISC [2Fe-2S] Synthesis
   Flavin adenine dinucleotide reduced + 2 Fe2+ + 2 IscS with bound sulfur + IscU scaffold protein + 2728.66 prot_pool => Flavin adenine dinucleotide oxidized + 6 H+ + 2 IscS sulfur acceptor protein + IscU with bound [2Fe-2S] cluster  (cytosol)
   Genes: iscS and iscU

69. ISC [2Fe-2S] Transfer
   4 H+ + IscU with bound [2Fe-2S] cluster + 0.271421 prot_pool => [2Fe-2S] iron-sulfur cluster + IscU scaffold protein  (cytosol)
   Genes: iscU and iscA

70. SUF [2Fe-2S] Synthesis
   ATP + Flavin adenine dinucleotide reduced + 2 Fe2+ + H2O + SufBCD scaffold complex + 2 SufSE with bound sulfur + 6.40503 prot_pool => ADP + Flavin adenine dinucleotide oxidized + 7 H+ + Phosphate + SufBCD with bound [2Fe-2S] cluster + 2 SufSE sulfur acceptor complex  (cytosol)
   Genes: sufS and sufB and sufD and sufC and sufE

71. SUF [2Fe-2S] Synthesis II
   ATP + Flavin adenine dinucleotide reduced + 2 Fe2+ + H2O + SufBCD with bound [2Fe-2S] cluster + 2 SufSE with bound sulfur + 6.40503 prot_pool => ADP + Flavin adenine dinucleotide oxidized + 7 H+ + Phosphate + SufBCD with two bound [2Fe-2S] clusters + 2 SufSE sulfur acceptor complex  (cytosol)
   Genes: sufS and sufB and sufD and sufC and sufE

72. SUF [4Fe-4S] Reduction
   Flavin adenine dinucleotide reduced + 2 H+ + SufBCD with two bound [2Fe-2S] clusters + 21.3959 prot_pool => Flavin adenine dinucleotide oxidized + SufBCD with bound [4Fe-4S] cluster  (cytosol)
   Genes: sufC and sufD and sufB

73. SUF [4Fe-4S] Transfer
   4 H+ + SufBCD with bound [4Fe-4S] cluster + 1.5219 prot_pool => [4Fe-4S] iron-sulfur cluster + SufBCD scaffold complex  (cytosol)
   Genes: sufC and sufD and sufA and sufB

74. Lipoate synthase
   [4Fe-4S] iron-sulfur cluster + 2 S-Adenosyl-L-methionine + H+ + Nicotinamide adenine dinucleotide + Octanoate (protein bound) + 0.678938 prot_pool => [2Fe-2S] iron-sulfur cluster + 2 5'-Deoxyadenosine + 2 Fe2+ + Lipoate (protein bound) + 2 L-Methionine + Nicotinamide adenine dinucleotide - reduced  (cytosol)
   Genes: lipA

75. SUF [2Fe-2S] regeneration
   [2Fe-1S] desulfurated iron-sulfur cluster + ATP + H2O + SufBCD scaffold complex + SufSE with bound sulfur + 6.40503 prot_pool => ADP + 5 H+ + Phosphate + SufBCD with bound [2Fe-2S] cluster + SufSE sulfur acceptor complex  (cytosol)
   Genes: sufS and sufE and sufC and sufD and sufB

76. SUF [2Fe-2S] Transfer
   4 H+ + SufBCD with bound [2Fe-2S] cluster + 1.5219 prot_pool => [2Fe-2S] iron-sulfur cluster + SufBCD scaffold complex  (cytosol)
   Genes: sufC and sufD and sufA and sufB

77. SUF Cysteine desulfuration
   L-Cysteine + SufSE sulfur acceptor complex + 82.83 prot_pool => L-Alanine + SufSE with bound sulfur  (cytosol)
   Genes: sufS and sufE

78. Carboxy-S-adenosyl-L-methionine synthase
   S-Adenosyl-L-methionine + Prephenate + 14.3603 prot_pool => Carboxy-S-adenosyl-L-methionine + H2O + Phenylpyruvate  (cytosol)
   Genes: cmoA

79. 3-Dimethylubiquinonol 3-methyltransferase, EC 2.1.1.64
   2-Octaprenyl-3-methyl-5-hydroxy-6-methoxy-1,4-benzoquinol + S-Adenosyl-L-methionine + 10.6299 prot_pool => S-Adenosyl-L-homocysteine + H+ + Ubiquinol-8  (cytosol)
   Genes: ubiG

80. Malonyl-CoA methyltransferase
   S-Adenosyl-L-methionine + Malonyl CoA + 0.0454014 prot_pool => S-Adenosyl-L-homocysteine + Malonyl-CoA methyl ester  (cytosol)
   Genes: bioC

81. 3-Oxo-glutaryl-[ACP] methyl ester synthase
   H+ + Malonyl-[acyl-carrier protein] + Malonyl-CoA methyl ester + 1.45654 prot_pool => CO2 + Coenzyme A + 3-Oxo-glutaryl-[acyl-carrier protein] methyl ester  (cytosol)
   Genes: fabH

82. 3-Oxo-glutaryl-[ACP] methyl ester reductase
   H+ + Nicotinamide adenine dinucleotide phosphate - reduced + 3-Oxo-glutaryl-[acyl-carrier protein] methyl ester + 12.0339 prot_pool => 3-Hydroxyglutaryl-[acyl-carrier protein] methyl ester + Nicotinamide adenine dinucleotide phosphate  (cytosol)
   Genes: fabG

83. 3-Oxo-glutaryl-[ACP] methyl ester dehydratase, EC 4.2.1.59
   3-Hydroxyglutaryl-[acyl-carrier protein] methyl ester + 0.00244896 prot_pool => Enoylglutaryl-[acyl-carrier protein] methyl ester + H2O  (cytosol)
   Genes: fabZ

84. Enoylglutaryl-[ACP] methyl ester reductase, EC 1.3.1.10
   Enoylglutaryl-[acyl-carrier protein] methyl ester + H+ + Nicotinamide adenine dinucleotide phosphate - reduced + 0.65042 prot_pool => Glutaryl-[acyl-carrier protein] methyl ester + Nicotinamide adenine dinucleotide phosphate  (cytosol)
   Genes: fabI

85. 3-Oxo-pimeloyl-[ACP] methyl ester synthase
   Glutaryl-[acyl-carrier protein] methyl ester + H+ + Malonyl-[acyl-carrier protein] + 147.962 prot_pool => Acyl carrier protein + CO2 + 3-Oxo-pimeloyl-[acyl-carrier protein] methyl ester  (cytosol)
   Genes: fabB

86. 3-Oxo-pimeloyl-[ACP] methyl ester reductase
   H+ + Nicotinamide adenine dinucleotide phosphate - reduced + 3-Oxo-pimeloyl-[acyl-carrier protein] methyl ester + 12.0339 prot_pool => 3-Hydroxypimeloyl-[acyl-carrier protein] methyl ester + Nicotinamide adenine dinucleotide phosphate  (cytosol)
   Genes: fabG

87. 3-Oxo-pimeloyl-[ACP] methyl ester dehydratase, EC 4.2.1.59
   3-Hydroxypimeloyl-[acyl-carrier protein] methyl ester + 0.00244896 prot_pool => Enoylpimeloyl-[acyl-carrier protein] methyl ester + H2O  (cytosol)
   Genes: fabZ

88. Enoylpimeloyl-[ACP] methyl ester reductase, EC 1.3.1.10
   Enoylpimeloyl-[acyl-carrier protein] methyl ester + H+ + Nicotinamide adenine dinucleotide phosphate - reduced + 0.65042 prot_pool => Nicotinamide adenine dinucleotide phosphate + Pimeloyl-[acyl-carrier protein] methyl ester  (cytosol)
   Genes: fabI

89. Pimeloyl-[ACP] methyl ester esterase, EC 3.1.1.85
   H2O + Pimeloyl-[acyl-carrier protein] methyl ester + 0.428003 prot_pool => Methanol + Pimeloyl-[acyl-carrier protein]  (cytosol)
   Genes: bioH

90. 2-octaprenyl-6-hydroxyphenol methylase, EC 2.1.1.222
   2-Octaprenyl-6-hydroxyphenol + S-Adenosyl-L-methionine + 10.635 prot_pool => 2-Octaprenyl-6-methoxyphenol + S-Adenosyl-L-homocysteine + H+  (cytosol)
   Genes: ubiG

91. 2-octaprenyl-6-methoxyphenol hydroxylase (NADPH)
   2-Octaprenyl-6-methoxyphenol + H+ + Nicotinamide adenine dinucleotide phosphate - reduced + O2 + 4.52018 prot_pool => 2-Octaprenyl-6-methoxy-1,4-benzoquinol + H2O + Nicotinamide adenine dinucleotide phosphate  (cytosol)
   Genes: ubiH

92. 2-Octaprenyl-6-methoxy-benzoquinol methylase, EC 2.1.1.201
   2-Octaprenyl-6-methoxy-1,4-benzoquinol + S-Adenosyl-L-methionine + 23.0347 prot_pool => 2-Octaprenyl-3-methyl-6-methoxy- 1,4-benzoquinol + S-Adenosyl-L-homocysteine + H+  (cytosol)
   Genes: ubiE

93. 2-Octaprenyl-3-methyl-6-methoxy-1,4-benzoquinol hydroxylase (anaerobic)
   2-Octaprenyl-3-methyl-6-methoxy- 1,4-benzoquinol + 2 ATP + 3 H2O + Nicotinamide adenine dinucleotide => 2-Octaprenyl-3-methyl-5-hydroxy-6-methoxy-1,4-benzoquinol + 2 ADP + 3 H+ + Nicotinamide adenine dinucleotide - reduced + 2 Phosphate  (cytosol)

94. 2-Octaprenyl-3-methyl-6-methoxy-1,4-benzoquinol hydroxylase (NADPHl)
   2-Octaprenyl-3-methyl-6-methoxy- 1,4-benzoquinol + H+ + Nicotinamide adenine dinucleotide phosphate - reduced + O2 + 0.693385 prot_pool => 2-Octaprenyl-3-methyl-5-hydroxy-6-methoxy-1,4-benzoquinol + H2O + Nicotinamide adenine dinucleotide phosphate  (cytosol)
   Genes: ubiF

95. Tyrosine lyase, EC 4.1.99.19
   S-Adenosyl-L-methionine + Nicotinamide adenine dinucleotide phosphate - reduced + L-Tyrosine + 2.04245 prot_pool => P-Cresol + 5'-Deoxyadenosine + Dehydroglycine + H+ + L-Methionine + Nicotinamide adenine dinucleotide phosphate  (cytosol)
   Genes: thiG

96. Dethiobiotin synthase, EC 6.3.3.3
   ATP + CO2 + 7,8-Diaminononanoate + 0.136848 prot_pool => ADP + Dethiobiotin + 3 H+ + Phosphate  (cytosol)
   Genes: bioD

97. MoaD sulfuration (nadh, assumed)
   IscS with bound sulfur + MoaD Protein with bound + Nicotinamide adenine dinucleotide - reduced + 1246.48 prot_pool => AMP + IscS sulfur acceptor protein + MoaD Protein with thiocarboxylate + Nicotinamide adenine dinucleotide  (cytosol)
   Genes: moaD and iscS